Biosynthesis of cofactors - Winmispira thermophila DSM 6578
KEGG pathway stq01240
Organism: Winmispira thermophila DSM 6578 (Prokaryotes > Bacteria > Spirochaetota > Winmispira)
Derived from the reference map by orthology, which does not show that the pathway is active here.
Class: Pathway map

Pyrimidine ribonucleotide biosynthesis, UMP => UDP/UTP,CDP/CTP (module M00052, complete in this genome)
1. UMP <=> UDP. ATP + UMP <=> ADP + UDP (R00158, EC 2.7.4.22). Catalysed by uridylate kinase: Spith_2173.
2. UDP <=> UTP. ATP + UDP <=> ADP + UTP (R00156, EC 2.7.4.6). Catalysed by nucleoside-diphosphate kinase: Spith_1804.
3. UTP => CTP. ATP + UTP + Ammonia <=> ADP + Orthophosphate + CTP (R00571, EC 6.3.4.2). Catalysed by CTP synthase: Spith_2236. Alternatively: ATP + UTP + L-Glutamine + H2O <=> ADP + Orthophosphate + CTP + L-Glutamate (R00573, EC 6.3.4.2). Catalysed by CTP synthase: Spith_2236.
4. CTP <=> CDP. ATP + CDP <=> ADP + CTP (R00570, EC 2.7.4.6). Catalysed by nucleoside-diphosphate kinase: Spith_1804.

NAD biosynthesis, aspartate => quinolinate => NAD (module M00115, complete in this genome)
1. L-Aspartate => Iminoaspartate. L-Aspartate + Oxygen <=> Iminoaspartate + Hydrogen peroxide (R00481, EC 1.4.3.16). Catalysed by L-aspartate oxidase: Spith_1064.
2. Iminoaspartate => Quinolinate. Quinolinate + 2 H2O + Orthophosphate <=> Iminoaspartate + Glycerone phosphate (R04292, EC 2.5.1.72). Catalysed by quinolinate synthase: Spith_2150.
3. Quinolinate => Nicotinate D-ribonucleotide. Nicotinate D-ribonucleotide + Diphosphate + CO2 <=> Quinolinate + 5-Phospho-alpha-D-ribose 1-diphosphate (R03348, EC 2.4.2.19). Catalysed by nicotinate-nucleotide pyrophosphorylase (carboxylating): Spith_1063.
4. Nicotinate D-ribonucleotide => Deamino-NAD+. ATP + Nicotinate D-ribonucleotide <=> Diphosphate + Deamino-NAD+ (R03005, EC 2.7.7.18). Catalysed by nicotinate-nucleotide adenylyltransferase: Spith_1055.
5. Deamino-NAD+ => NAD+. ATP + Deamino-NAD+ + L-Glutamine + H2O <=> AMP + Diphosphate + NAD+ + L-Glutamate (R00257, EC 6.3.5.1). Catalysed by NAD+ synthase (glutamine-hydrolysing): Spith_0021.

Biotin biosynthesis, pimeloyl-ACP/CoA => biotin (module M00123, complete in this genome)
1. Pimeloyl-[acyl-carrier protein] => 8-Amino-7-oxononanoate. Pimeloyl-[acyl-carrier protein] + L-Alanine <=> 8-Amino-7-oxononanoate + Acyl-carrier protein + CO2 (R10124, EC 2.3.1.47). Catalysed by 8-amino-7-oxononanoate synthase: Spith_0830, Spith_2086.
2. New starting compound: Pimeloyl-CoA => 8-Amino-7-oxononanoate. Pimeloyl-CoA + L-Alanine <=> 8-Amino-7-oxononanoate + CoA + CO2 (R03210, EC 2.3.1.47). Catalysed by 8-amino-7-oxononanoate synthase: Spith_0830, Spith_2086.
3. 8-Amino-7-oxononanoate => 7,8-Diaminononanoate. S-Adenosyl-L-methionine + 8-Amino-7-oxononanoate <=> S-Adenosyl-4-methylthio-2-oxobutanoate + 7,8-Diaminononanoate (R03231, EC 2.6.1.62). Catalysed by adenosylmethionine---8-amino-7-oxononanoate aminotransferase: Spith_0831.
4. 7,8-Diaminononanoate => Dethiobiotin. ATP + 7,8-Diaminononanoate + CO2 <=> ADP + Orthophosphate + Dethiobiotin (R03182, EC 6.3.3.3). Catalysed by dethiobiotin synthetase: Spith_0827.
5. Dethiobiotin => Biotin. Dethiobiotin + Sulfur donor + 2 S-Adenosyl-L-methionine + 2 e- + 2 H+ <=> Biotin + 2 L-Methionine + 2 5'-Deoxyadenosine (R01078, EC 2.8.1.6). Catalysed by biotin synthase: Spith_0487, Spith_1256.

Adenine ribonucleotide biosynthesis, IMP => ADP,ATP (module M00049, complete in this genome)
1. IMP => N6-(1,2-Dicarboxyethyl)-AMP. GTP + IMP + L-Aspartate <=> GDP + Orthophosphate + N6-(1,2-Dicarboxyethyl)-AMP (R01135, EC 6.3.4.4). Catalysed by adenylosuccinate synthase: Spith_1027.
2. N6-(1,2-Dicarboxyethyl)-AMP => AMP. N6-(1,2-Dicarboxyethyl)-AMP <=> Fumarate + AMP (R01083, EC 4.3.2.2). Catalysed by adenylosuccinate lyase: Spith_1025.
3. AMP => ADP. ATP + AMP <=> 2 ADP (R00127, EC 2.7.4.3). Catalysed by adenylate kinase: Spith_0903.
4. ADP => ATP. ATP + NDP <=> ADP + Nucleoside triphosphate (R00331, EC 2.7.4.6). Catalysed by nucleoside-diphosphate kinase: Spith_1804.

Lipoic acid biosynthesis, plants and bacteria, octanoyl-ACP => dihydrolipoyl-E2/H (module M00881, complete in this genome)
1. Octanoyl-[acp] => [Lipoyl-carrier protein E2]-N6-octanoyl-L-lysine. Octanoyl-[acp] + Lipoyl-carrier protein E2 <=> [Lipoyl-carrier protein E2]-N6-octanoyl-L-lysine + Acyl-carrier protein (R12427, EC 2.3.1.181). Catalysed by lipoyl(octanoyl) transferase: Spith_0418.
2. [Lipoyl-carrier protein E2]-N6-octanoyl-L-lysine => Enzyme N6-(dihydrolipoyl)lysine. [Lipoyl-carrier protein E2]-N6-octanoyl-L-lysine + [Fe-S] cluster scaffold protein carrying a [4Fe-4S]2+ cluster + 2 S-Adenosyl-L-methionine + 2 Reduced [2Fe-2S] ferredoxin + 8 H+ <=> Enzyme N6-(dihydrolipoyl)lysine + [Fe-S] cluster scaffold protein + 2 Hydrogen sulfide + 4 Fe2+ + 2 L-Methionine + 2 5'-Deoxyadenosine + 2 Oxidized [2Fe-2S] ferredoxin (R12423, EC 2.8.1.8). Catalysed by lipoyl synthase: Spith_0294.
3. From the substrate of step 1: Octanoyl-[acp] => [Glycine cleavage system H]-N6-octanoyl-L-lysine. Octanoyl-[acp] + Glycine cleavage system H <=> [Glycine cleavage system H]-N6-octanoyl-L-lysine + Acyl-carrier protein (R12428, EC 2.3.1.181). Catalysed by lipoyl(octanoyl) transferase: Spith_0418.
4. [Glycine cleavage system H]-N6-octanoyl-L-lysine => Dihydrolipoylprotein. [Glycine cleavage system H]-N6-octanoyl-L-lysine + [Fe-S] cluster scaffold protein carrying a [4Fe-4S]2+ cluster + 2 S-Adenosyl-L-methionine + 2 Reduced [2Fe-2S] ferredoxin + 8 H+ <=> Dihydrolipoylprotein + [Fe-S] cluster scaffold protein + 2 Hydrogen sulfide + 4 Fe2+ + 2 L-Methionine + 2 5'-Deoxyadenosine + 2 Oxidized [2Fe-2S] ferredoxin (R12424, EC 2.8.1.8). Catalysed by lipoyl synthase: Spith_0294.

Riboflavin biosynthesis, plants and bacteria, GTP => riboflavin/FMN/FAD (module M00125, partly present)
1. GTP => 2,5-Diamino-6-(5-phospho-D-ribosylamino)pyrimidin-4(3H)-one. GTP + 4 H2O <=> Formate + 2,5-Diamino-6-(5-phospho-D-ribosylamino)pyrimidin-4(3H)-one + 2 Orthophosphate (R00425, EC 3.5.4.25). Catalysed by 3,4-dihydroxy 2-butanone 4-phosphate synthase / GTP cyclohydrolase II: Spith_0467.
2. 2,5-Diamino-6-(5-phospho-D-ribosylamino)pyrimidin-4(3H)-one => 5-Amino-6-(5'-phosphoribosylamino)uracil. 2,5-Diamino-6-(5-phospho-D-ribosylamino)pyrimidin-4(3H)-one + H2O <=> 5-Amino-6-(5'-phosphoribosylamino)uracil + Ammonia (R03459, EC 3.5.4.26). Catalysed by diaminohydroxyphosphoribosylaminopyrimidine deaminase / 5-amino-6-(5-phosphoribosylamino)uracil reductase: Spith_0465.
3. 5-Amino-6-(5'-phosphoribosylamino)uracil => 5-Amino-6-(5'-phospho-D-ribitylamino)uracil. 5-Amino-6-(5'-phospho-D-ribitylamino)uracil + NADP+ <=> 5-Amino-6-(5'-phosphoribosylamino)uracil + NADPH + H+ (R03458, EC 1.1.1.193). Catalysed by diaminohydroxyphosphoribosylaminopyrimidine deaminase / 5-amino-6-(5-phosphoribosylamino)uracil reductase: Spith_0465.
4. 5-Amino-6-(5'-phospho-D-ribitylamino)uracil => 5-Amino-6-(1-D-ribitylamino)uracil. Reaction R07280. No gene is listed for this step.
5. New starting compound: D-Ribulose 5-phosphate => L-3,4-Dihydroxybutan-2-one 4-phosphate. D-Ribulose 5-phosphate <=> L-3,4-Dihydroxybutan-2-one 4-phosphate + Formate (R07281, EC 4.1.99.12). Catalysed by 3,4-dihydroxy 2-butanone 4-phosphate synthase / GTP cyclohydrolase II: Spith_0467.
6. 5-Amino-6-(1-D-ribitylamino)uracil + L-3,4-Dihydroxybutan-2-one 4-phosphate => 6,7-Dimethyl-8-(D-ribityl)lumazine. 5-Amino-6-(1-D-ribitylamino)uracil + L-3,4-Dihydroxybutan-2-one 4-phosphate <=> 6,7-Dimethyl-8-(D-ribityl)lumazine + 2 H2O + Orthophosphate (R04457, EC 2.5.1.78). Catalysed by 6,7-dimethyl-8-ribityllumazine synthase: Spith_0468.
7. 6,7-Dimethyl-8-(D-ribityl)lumazine => Riboflavin. 2 6,7-Dimethyl-8-(D-ribityl)lumazine <=> Riboflavin + 5-Amino-6-(1-D-ribitylamino)uracil (R00066, EC 2.5.1.9). Catalysed by riboflavin synthase: Spith_0466.
8. Riboflavin => FMN. ATP + Riboflavin <=> ADP + FMN (R00549, EC 2.7.1.26). Catalysed by riboflavin kinase / FMN adenylyltransferase: Spith_1144.
9. FMN => FAD. ATP + FMN <=> Diphosphate + FAD (R00161, EC 2.7.7.2). Catalysed by riboflavin kinase / FMN adenylyltransferase: Spith_1144.

Pimeloyl-ACP biosynthesis, BioC-BioH pathway, malonyl-ACP => pimeloyl-ACP (module M00572, partly present)
1. Malonyl-[acyl-carrier protein] => Malonyl-[acp] methyl ester. S-Adenosyl-L-methionine + Malonyl-[acyl-carrier protein] <=> S-Adenosyl-L-homocysteine + Malonyl-[acp] methyl ester (R09543, EC 2.1.1.197). Catalysed by malonyl-CoA O-methyltransferase: Spith_0828.
2. Malonyl-[acp] methyl ester => 3-Ketoglutaryl-[acp] methyl ester. Malonyl-[acp] methyl ester + Malonyl-[acyl-carrier protein] <=> 3-Ketoglutaryl-[acp] methyl ester + CO2 + Acyl-carrier protein (R10115, EC 2.3.1.179). Catalysed by 3-oxoacyl-[acyl-carrier-protein] synthase II: Spith_2196.
3. 3-Ketoglutaryl-[acp] methyl ester => 3-Hydroxyglutaryl-[acp] methyl ester. 3-Ketoglutaryl-[acp] methyl ester + NADPH + H+ <=> 3-Hydroxyglutaryl-[acp] methyl ester + NADP+ (R10116, EC 1.1.1.100). Catalysed by 3-oxoacyl-[acyl-carrier protein] reductase: Spith_0387, Spith_1224, Spith_1749, Spith_2197.
4. 3-Hydroxyglutaryl-[acp] methyl ester => Enoylglutaryl-[acp] methyl ester. 3-Hydroxyglutaryl-[acp] methyl ester <=> Enoylglutaryl-[acp] methyl ester + H2O (R10117, EC 4.2.1.59). Catalysed by 3-hydroxyacyl-[acyl-carrier-protein] dehydratase: Spith_1317.
5. Enoylglutaryl-[acp] methyl ester => Glutaryl-[acp] methyl ester. Reaction R10118. No gene is listed for this step.
6. Glutaryl-[acp] methyl ester => 3-Ketopimeloyl-[acp] methyl ester. Glutaryl-[acp] methyl ester + Malonyl-[acyl-carrier protein] <=> 3-Ketopimeloyl-[acp] methyl ester + CO2 + Acyl-carrier protein (R10119, EC 2.3.1.179). Catalysed by 3-oxoacyl-[acyl-carrier-protein] synthase II: Spith_2196.
7. 3-Ketopimeloyl-[acp] methyl ester => 3-Hydroxypimeloyl-[acp] methyl ester. 3-Ketopimeloyl-[acp] methyl ester + NADPH + H+ <=> 3-Hydroxypimeloyl-[acp] methyl ester + NADP+ (R10120, EC 1.1.1.100). Catalysed by 3-oxoacyl-[acyl-carrier protein] reductase: Spith_0387, Spith_1224, Spith_1749, Spith_2197.
8. 3-Hydroxypimeloyl-[acp] methyl ester => Enoylpimeloyl-[acp] methyl ester. 3-Hydroxypimeloyl-[acp] methyl ester <=> Enoylpimeloyl-[acp] methyl ester + H2O (R10121, EC 4.2.1.59). Catalysed by 3-hydroxyacyl-[acyl-carrier-protein] dehydratase: Spith_1317.
9. Enoylpimeloyl-[acp] methyl ester => Pimeloyl-[acyl-carrier protein] methyl ester. Reaction R10122. No gene is listed for this step.
10. Pimeloyl-[acyl-carrier protein] methyl ester => Pimeloyl-[acyl-carrier protein]. Pimeloyl-[acyl-carrier protein] methyl ester + H2O <=> Pimeloyl-[acyl-carrier protein] + Methanol (R09725, EC 3.1.1.85). Catalysed by pimeloyl-[acyl-carrier protein] methyl ester esterase: Spith_0829.

De novo pyrimidine biosynthesis, glutamine (+ PRPP) => UMP (module M00051, partly present)
1. L-Glutamine => Carbamoyl phosphate. 2 ATP + L-Glutamine + HCO3- + H2O <=> 2 ADP + Orthophosphate + L-Glutamate + Carbamoyl phosphate (R00575, EC 6.3.5.5). Catalysed by carbamoyl-phosphate synthase large subunit: Spith_1421; carbamoyl-phosphate synthase small subunit: Spith_1422.
2. Carbamoyl phosphate => N-Carbamoyl-L-aspartate. Carbamoyl phosphate + L-Aspartate <=> Orthophosphate + N-Carbamoyl-L-aspartate (R01397, EC 2.1.3.2). Catalysed by aspartate carbamoyltransferase: Spith_1443.
3. N-Carbamoyl-L-aspartate => (S)-Dihydroorotate. (S)-Dihydroorotate + H2O <=> N-Carbamoyl-L-aspartate (R01993, EC 3.5.2.3). Catalysed by dihydroorotase: Spith_2018.
4. (S)-Dihydroorotate => Orotate. (S)-Dihydroorotate + Fumarate <=> Orotate + Succinate (R01867, EC 1.3.98.1). Catalysed by dihydroorotate dehydrogenase (fumarate): Spith_1841. Alternatively: (S)-Dihydroorotate + NAD+ <=> Orotate + H+ + NADH (R01869, EC 1.3.1.14). Catalysed by dihydroorotate dehydrogenase electron transfer subunit: Spith_2112; dihydroorotate dehydrogenase (NAD+) catalytic subunit: Spith_2111.
5. Orotate + 5-Phospho-alpha-D-ribose 1-diphosphate => Orotidine 5'-phosphate. Orotidine 5'-phosphate + Diphosphate <=> Orotate + 5-Phospho-alpha-D-ribose 1-diphosphate (R01870, EC 2.4.2.10). Catalysed by uridine monophosphate synthetase: Spith_0883.
6. Orotidine 5'-phosphate => UMP. Orotidine 5'-phosphate <=> UMP + CO2 (R00965, EC 4.1.1.23). Catalysed by uridine monophosphate synthetase: Spith_0883.

Thiamine biosynthesis, prokaryotes, AIR (+ DXP/tyrosine) => TMP/TPP (module M00127, partly present)
1. Sulfur-carrier protein => Adenylyl-[sulfur-carrier protein]. Sulfur-carrier protein + ATP <=> Adenylyl-[sulfur-carrier protein] + Diphosphate (R07459, EC 2.7.7.73). Catalysed by sulfur carrier protein ThiS adenylyltransferase: Spith_0133.
2. Adenylyl-[sulfur-carrier protein] => Thiocarboxy-[sulfur-carrier protein]. [Enzyme]-S-sulfanylcysteine + Adenylyl-[sulfur-carrier protein] + Reduced acceptor <=> AMP + Thiocarboxy-[sulfur-carrier protein] + [Enzyme]-cysteine + Acceptor (R07461, EC 2.8.1.4). Catalysed by tRNA uracil 4-sulfurtransferase: Spith_1639.
3. New starting compound: L-Tyrosine => Iminoglycine. L-Tyrosine + S-Adenosyl-L-methionine + Reduced acceptor <=> Iminoglycine + 4-Cresol + 5'-Deoxyadenosine + L-Methionine + Acceptor (R10246, EC 4.1.99.19). Catalysed by 2-iminoacetate synthase: Spith_0134, Spith_0486.
4. 1-Deoxy-D-xylulose 5-phosphate + Iminoglycine + Thiocarboxy-[sulfur-carrier protein] => 2-[(2R,5Z)-2-Carboxy-4-methylthiazol-5(2H)-ylidene]ethyl phosphate. 1-Deoxy-D-xylulose 5-phosphate + Iminoglycine + Thiocarboxy-[sulfur-carrier protein] <=> 2-[(2R,5Z)-2-Carboxy-4-methylthiazol-5(2H)-ylidene]ethyl phosphate + Sulfur-carrier protein + 2 H2O (R10247, EC 2.8.1.10). Catalysed by thiazole synthase: Spith_0135.
5. 2-[(2R,5Z)-2-Carboxy-4-methylthiazol-5(2H)-ylidene]ethyl phosphate => 2-(2-Carboxy-4-methylthiazol-5-yl)ethyl phosphate. Reaction R09977. No gene is listed for this step.
6. New starting compound: Aminoimidazole ribotide => 4-Amino-2-methyl-5-(phosphooxymethyl)pyrimidine. Aminoimidazole ribotide + S-Adenosyl-L-methionine <=> 4-Amino-2-methyl-5-(phosphooxymethyl)pyrimidine + 5'-Deoxyadenosine + L-Methionine + Formate + CO (R03472, EC 4.1.99.17). Catalysed by phosphomethylpyrimidine synthase: Spith_0131.
7. 4-Amino-2-methyl-5-(phosphooxymethyl)pyrimidine => 4-Amino-5-hydroxymethyl-2-methylpyrimidine diphosphate. Reaction R04509. No gene is listed for this step.
8. 4-Amino-5-hydroxymethyl-2-methylpyrimidine diphosphate + 2-(2-Carboxy-4-methylthiazol-5-yl)ethyl phosphate => Thiamin monophosphate. 4-Amino-5-hydroxymethyl-2-methylpyrimidine diphosphate + 2-(2-Carboxy-4-methylthiazol-5-yl)ethyl phosphate <=> Thiamin monophosphate + Diphosphate + CO2 (R10712, EC 2.5.1.3). Catalysed by thiamine-phosphate pyrophosphorylase: Spith_0132.
9. Thiamin monophosphate => Thiamin diphosphate. Reaction R00617. No gene is listed for this step.

Siroheme biosynthesis, glutamyl-tRNA => siroheme (module M00846, partly present)
1. L-Glutamyl-tRNA(Glu) => (S)-4-Amino-5-oxopentanoate. L-Glutamyl-tRNA(Glu) + NADPH + H+ <=> (S)-4-Amino-5-oxopentanoate + tRNA(Glu) + NADP+ (R04109, EC 1.2.1.70). Catalysed by glutamyl-tRNA reductase: Spith_1675.
2. (S)-4-Amino-5-oxopentanoate => 5-Aminolevulinate. 5-Aminolevulinate <=> (S)-4-Amino-5-oxopentanoate (R02272, EC 5.4.3.8). Catalysed by glutamate-1-semialdehyde 2,1-aminomutase: Spith_1672.
3. 5-Aminolevulinate => Porphobilinogen. 2 5-Aminolevulinate <=> Porphobilinogen + 2 H2O (R00036, EC 4.2.1.24). Catalysed by porphobilinogen synthase: Spith_1673.
4. Porphobilinogen => Hydroxymethylbilane. Reaction R00084. No gene is listed for this step.
5. Hydroxymethylbilane => Uroporphyrinogen III. Hydroxymethylbilane <=> Uroporphyrinogen III + H2O (R03165, EC 4.2.1.75). Catalysed by uroporphyrinogen III methyltransferase / synthase: Spith_1674.
6. Uroporphyrinogen III => Precorrin 2. 2 S-Adenosyl-L-methionine + Uroporphyrinogen III <=> 2 S-Adenosyl-L-homocysteine + Precorrin 2 (R03194, EC 2.1.1.107). Catalysed by uroporphyrinogen III methyltransferase / synthase: Spith_1674.
7. Precorrin 2 => Sirohydrochlorin. Precorrin 2 + NAD+ <=> Sirohydrochlorin + NADH + H+ (R03947, EC 1.3.1.76). Catalysed by precorrin-2 dehydrogenase: Spith_1676.
8. Sirohydrochlorin => Siroheme. Reaction R02864. No gene is listed for this step.

Coenzyme A biosynthesis, pantothenate => CoA (module M00120, partly present)
1. Pantothenate => D-4'-Phosphopantothenate. Reaction R03018. No gene is listed for this step.
2. D-4'-Phosphopantothenate => (R)-4'-Phosphopantothenoyl-L-cysteine. CTP + D-4'-Phosphopantothenate + L-Cysteine <=> CMP + Diphosphate + (R)-4'-Phosphopantothenoyl-L-cysteine (R04231, EC 6.3.2.5). Catalysed by phosphopantothenate---cysteine ligase (CTP): Spith_0197.
3. (R)-4'-Phosphopantothenoyl-L-cysteine => Pantetheine 4'-phosphate. (R)-4'-Phosphopantothenoyl-L-cysteine <=> Pantetheine 4'-phosphate + CO2 (R03269, EC 4.1.1.36). Catalysed by phosphopantothenoylcysteine decarboxylase: Spith_0196.
4. Pantetheine 4'-phosphate => Dephospho-CoA. ATP + Pantetheine 4'-phosphate <=> Diphosphate + Dephospho-CoA (R03035, EC 2.7.7.3). Catalysed by pantetheine-phosphate adenylyltransferase: Spith_1091.
5. Dephospho-CoA => CoA. ATP + Dephospho-CoA <=> ADP + CoA (R00130, EC 2.7.1.24). Catalysed by dephospho-CoA kinase: Spith_0226.

C1-unit interconversion, prokaryotes (module M00140, partly present)
1. Tetrahydrofolate => 5,10-Methylenetetrahydrofolate. 5,10-Methylenetetrahydrofolate + Glycine + H2O <=> Tetrahydrofolate + L-Serine (R00945, EC 2.1.2.1). Catalysed by glycine hydroxymethyltransferase: Spith_0158.
2. 5,10-Methylenetetrahydrofolate <=> 5,10-Methenyltetrahydrofolate. 5,10-Methylenetetrahydrofolate + NADP+ <=> 5,10-Methenyltetrahydrofolate + NADPH (R01220, EC 1.5.1.5). Catalysed by methylenetetrahydrofolate dehydrogenase (NADP+) / methenyltetrahydrofolate cyclohydrolase: Spith_1017.
3. 5,10-Methenyltetrahydrofolate <=> 10-Formyltetrahydrofolate. 5,10-Methenyltetrahydrofolate + H2O <=> 10-Formyltetrahydrofolate + H+ (R01655, EC 3.5.4.9). Catalysed by methylenetetrahydrofolate dehydrogenase (NADP+) / methenyltetrahydrofolate cyclohydrolase: Spith_1017.
4. 10-Formyltetrahydrofolate => Tetrahydrofolate. Reaction R00943. No gene is listed for this step.

Pantothenate biosynthesis, valine/L-aspartate => pantothenate (module M00119, partly present)
1. L-Valine <=> 3-Methyl-2-oxobutanoic acid. L-Valine + 2-Oxoglutarate <=> 3-Methyl-2-oxobutanoic acid + L-Glutamate (R01214, EC 2.6.1.42). Catalysed by branched-chain amino acid aminotransferase: Spith_0162.
2. 3-Methyl-2-oxobutanoic acid => 2-Dehydropantoate. 5,10-Methylenetetrahydrofolate + 3-Methyl-2-oxobutanoic acid + H2O <=> Tetrahydrofolate + 2-Dehydropantoate (R01226, EC 2.1.2.11). Catalysed by 3-methyl-2-oxobutanoate hydroxymethyltransferase: Spith_0195.
3. 2-Dehydropantoate => (R)-Pantoate. Reaction R02472. No gene is listed for this step.
4. New starting compound: L-Aspartate => beta-Alanine. L-Aspartate <=> beta-Alanine + CO2 (R00489, EC 4.1.1.11). Catalysed by aspartate 1-decarboxylase: Spith_0198.
5. (R)-Pantoate + beta-Alanine => Pantothenate. Reaction R02473. No gene is listed for this step.

Further reactions
- L-Glutamate => L-Glutamyl-tRNA(Glu). tRNA(Glu) + L-Glutamate + ATP <=> L-Glutamyl-tRNA(Glu) + Diphosphate + AMP (R05578, EC 6.1.1.17). Catalysed by glutamyl-tRNA synthetase: Spith_0793.
- 1,4-Dihydroxy-2-naphthoate + all-trans-Polyprenyl diphosphate => Demethylmenaquinol. all-trans-Polyprenyl diphosphate + 1,4-Dihydroxy-2-naphthoate <=> Demethylmenaquinol + Diphosphate + CO2 (R10757, EC 2.5.1.74). Catalysed by 1,4-dihydroxy-2-naphthoate polyprenyltransferase: Spith_2031.
- Cob(II)yrinate a,c diamide => Adenosyl cobyrinate a,c diamide. 2 ATP + 2 Cob(II)yrinate a,c diamide + [Reduced NADPH---hemoprotein reductase] <=> 2 Triphosphate + 2 Adenosyl cobyrinate a,c diamide + [Oxidized NADPH---hemoprotein reductase] (R12184, EC 2.5.1.17). Catalysed by cob(I)alamin adenosyltransferase: Spith_1038.
- D-Fructose 6-phosphate => D-Mannose 6-phosphate. D-Mannose 6-phosphate <=> D-Fructose 6-phosphate (R00772, EC 5.3.1.8). Catalysed by mannose-6-phosphate isomerase: Spith_1819.
- 6-(Hydroxymethyl)-7,8-dihydropterin => Dihydropteroate. 6-(Hydroxymethyl)-7,8-dihydropterin + 4-Aminobenzoate <=> Dihydropteroate + H2O (R03066, EC 2.5.1.15). Catalysed by dihydropteroate synthase: Spith_1880.
- 6-Hydroxymethyl-7,8-dihydropterin diphosphate => Dihydropteroate. 6-Hydroxymethyl-7,8-dihydropterin diphosphate + 4-Aminobenzoate <=> Diphosphate + Dihydropteroate (R03067, EC 2.5.1.15). Catalysed by dihydropteroate synthase: Spith_1880.
- Dihydropteroate => Dihydrofolate. ATP + Dihydropteroate + L-Glutamate <=> ADP + Orthophosphate + Dihydrofolate (R02237, EC 6.3.2.12, 6.3.2.17). Catalysed by dihydrofolate synthase / folylpolyglutamate synthase: Spith_0324.
- D-Glucose 1-phosphate => UDP-glucose. UTP + D-Glucose 1-phosphate <=> Diphosphate + UDP-glucose (R00289, EC 2.7.7.9). Catalysed by UTP--glucose-1-phosphate uridylyltransferase: Spith_0089.
- UDP-glucose => UDP-glucuronate. UDP-glucose + H2O + 2 NAD+ <=> UDP-glucuronate + 2 NADH + 2 H+ (R00286, EC 1.1.1.22). Catalysed by UDPglucose 6-dehydrogenase: Spith_0011.
- 2-Oxo-3-hydroxy-4-phosphobutanoate <=> O-Phospho-4-hydroxy-L-threonine. O-Phospho-4-hydroxy-L-threonine + 2-Oxoglutarate <=> 2-Oxo-3-hydroxy-4-phosphobutanoate + L-Glutamate (R05085, EC 2.6.1.52). Catalysed by phosphoserine aminotransferase: Spith_0138.
- Pyridoxine phosphate => Pyridoxal phosphate. Pyridoxine phosphate + Oxygen <=> Hydrogen peroxide + Pyridoxal phosphate (R00278, EC 1.4.3.5). Catalysed by pyridoxamine 5'-phosphate oxidase: Spith_2011.
- (R)-Pantoate => (R)-4-Phosphopantoate. ATP + (R)-Pantoate <=> ADP + (R)-4-Phosphopantoate (R09378, EC 2.7.1.169). Catalysed by pantoate kinase: Spith_0201.
- (R)-4-Phosphopantoate => D-4'-Phosphopantothenate. ATP + (R)-4-Phosphopantoate + beta-Alanine <=> AMP + Diphosphate + D-4'-Phosphopantothenate (R09379, EC 6.3.2.36). Catalysed by 4-phosphopantoate---beta-alanine ligase: Spith_0200.
- Thiamin monophosphate => Thiamine. Thiamin monophosphate + H2O <=> Thiamine + Orthophosphate (R02135, EC 3.1.3.1). Catalysed by alkaline phosphatase: Spith_1266.
- Thiamine => Thiamin diphosphate. ATP + Thiamine <=> AMP + Thiamin diphosphate (R00619, EC 2.7.6.2). Catalysed by thiamine pyrophosphokinase: Spith_1098.
- 8-Amino-7-(carboxyamino)nonanoate => Dethiobiotin. 8-Amino-7-(carboxyamino)nonanoate + ATP <=> Dethiobiotin + ADP + Orthophosphate (R12934, EC 6.3.3.3). Catalysed by dethiobiotin synthetase: Spith_0827.
- D-Ribose 5-phosphate + D-Glyceraldehyde 3-phosphate + L-Glutamine => Pyridoxal phosphate. D-Ribose 5-phosphate + D-Glyceraldehyde 3-phosphate + L-Glutamine <=> Pyridoxal phosphate + L-Glutamate + 3 H2O + Orthophosphate (R10089, EC 4.3.3.6). Catalysed by pyridoxal 5'-phosphate synthase pdxS subunit: Spith_1783; pyridoxal 5'-phosphate synthase pdxT subunit: Spith_1784.
- 7,8-Dihydroneopterin 3'-triphosphate => 7,8-Dihydroneopterin. 7,8-Dihydroneopterin 3'-triphosphate + 3 H2O <=> 7,8-Dihydroneopterin + 3 Orthophosphate (R04620, EC 3.1.3.1). Catalysed by alkaline phosphatase: Spith_1266.
- Phylloquinone => Phylloquinol. Phylloquinone + NADH + H+ <=> Phylloquinol + NAD+ (R03816, EC 1.6.5.2). Catalysed by NAD(P)H dehydrogenase (quinone): Spith_0617, Spith_1225; NAD(P)H dehydrogenase (quinone): Spith_1850.
- GTP => 7,8-Dihydroneopterin 3'-triphosphate. GTP + H2O <=> 7,8-Dihydroneopterin 3'-triphosphate + Formate (R00424, EC 3.5.4.16). Catalysed by GTP cyclohydrolase IB: Spith_1018.
- 7,8-Dihydroneopterin 3'-triphosphate => 6-Pyruvoyltetrahydropterin. 7,8-Dihydroneopterin 3'-triphosphate <=> 6-Pyruvoyltetrahydropterin + Triphosphate (R04286, EC 4.2.3.12). Catalysed by 6-pyruvoyltetrahydropterin/6-carboxytetrahydropterin synthase: Spith_1826.
- 4-Methyl-5-(2-phosphooxyethyl)thiazole + 4-Amino-5-hydroxymethyl-2-methylpyrimidine diphosphate => Thiamin monophosphate. 4-Amino-5-hydroxymethyl-2-methylpyrimidine diphosphate + 4-Methyl-5-(2-phosphooxyethyl)thiazole <=> Diphosphate + Thiamin monophosphate (R03223, EC 2.5.1.3). Catalysed by thiamine-phosphate pyrophosphorylase: Spith_0132.
- Menaquinone => Menaquinol. Menaquinone + H+ + NADH <=> Menaquinol + NAD+ (R02964, EC 1.6.5.2). Catalysed by NAD(P)H dehydrogenase (quinone): Spith_0617, Spith_1225; NAD(P)H dehydrogenase (quinone): Spith_1850.
- NAD+ => NADP+. ATP + NAD+ <=> ADP + NADP+ (R00104, EC 2.7.1.23). Catalysed by NAD+ kinase: Spith_0907.
- 6-Hydroxymethyl-7,8-dihydropterin diphosphate => N-[(7,8-Dihydropterin-6-yl)methyl]-4-(beta-D-ribofuranosyl)aniline 5'-phosphate. 6-Hydroxymethyl-7,8-dihydropterin diphosphate + 4-(beta-D-Ribofuranosyl)aniline 5'-phosphate <=> N-[(7,8-Dihydropterin-6-yl)methyl]-4-(beta-D-ribofuranosyl)aniline 5'-phosphate + Diphosphate (R10339, EC 2.5.1.105). Catalysed by 7,8-dihydropterin-6-yl-methyl-4-(beta-D-ribofuranosyl)aminobenzene 5'-phosphate synthase: Spith_0708.
- Tetrahydrofolate <=> THF-L-glutamate. ATP + Tetrahydrofolate + L-Glutamate <=> ADP + Orthophosphate + THF-L-glutamate (R00942, EC 6.3.2.17). Catalysed by dihydrofolate synthase / folylpolyglutamate synthase: Spith_0324.
- UDP-glucuronate <=> UDP-D-galacturonate (R01385, EC 5.1.3.6). Catalysed by UDP-glucuronate 4-epimerase: Spith_0050.
- Enzyme N6-(dihydrolipoyl)lysine <=> Enzyme N6-(lipoyl)lysine. Enzyme N6-(dihydrolipoyl)lysine + NAD+ <=> Enzyme N6-(lipoyl)lysine + NADH + H+ (R07618, EC 1.8.1.4). Catalysed by dihydrolipoyl dehydrogenase: Spith_0736.
- L-Methionine => S-Adenosyl-L-methionine. Orthophosphate + Diphosphate + S-Adenosyl-L-methionine <=> ATP + L-Methionine + H2O (R00177, EC 2.5.1.6). Catalysed by S-adenosylmethionine synthetase: Spith_0013.
- Nicotinamide => Nicotinate. Nicotinamide + H2O <=> Nicotinate + Ammonia (R01268, EC 3.5.1.19). Catalysed by nicotinamidase/pyrazinamidase: Spith_1453.
- Nicotinate => Nicotinate D-ribonucleotide. Nicotinate D-ribonucleotide + Diphosphate + ADP + Orthophosphate <=> Nicotinate + 5-Phospho-alpha-D-ribose 1-diphosphate + ATP + H2O + H+ (R01724, EC 6.3.4.21). Catalysed by nicotinate phosphoribosyltransferase: Spith_1452.
- Cob(I)alamin => Cobamide coenzyme. ATP + Cob(I)alamin <=> Triphosphate + Cobamide coenzyme (R01492, EC 2.5.1.17). Catalysed by cob(I)alamin adenosyltransferase: Spith_1038.
- L-Cysteine => [Enzyme]-S-sulfanylcysteine. [Enzyme]-cysteine + L-Cysteine <=> [Enzyme]-S-sulfanylcysteine + L-Alanine (R07460, EC 2.8.1.7). Catalysed by cysteine desulfurase: Spith_1638.
- Octanoic acid => [Lipoyl-carrier protein E2]-N6-octanoyl-L-lysine. ATP + Octanoic acid + Lipoyl-carrier protein E2 <=> [Lipoyl-carrier protein E2]-N6-octanoyl-L-lysine + AMP + Diphosphate (R12429, EC 6.3.1.20). Catalysed by lipoate---protein ligase: Spith_2269.
- THF-polyglutamate <=> THF-polyglutamate. ATP + THF-polyglutamate(n) + L-Glutamate <=> ADP + Orthophosphate + THF-polyglutamate(n+1) (R04241, EC 6.3.2.17). Catalysed by dihydrofolate synthase / folylpolyglutamate synthase: Spith_0324.

Other genes on the map
- Spith_1129: 2-amino-4-hydroxy-6-hydroxymethyldihydropteridine pyrophosphokinase [K00950; EC 2.7.6.3]

Modules complete in this genome
- Adenine ribonucleotide biosynthesis, IMP => ADP,ATP (M00049)
- Pyrimidine ribonucleotide biosynthesis, UMP => UDP/UTP,CDP/CTP (M00052)
- NAD biosynthesis, aspartate => quinolinate => NAD (M00115)
- Biotin biosynthesis, pimeloyl-ACP/CoA => biotin (M00123)
- Lipoic acid biosynthesis, plants and bacteria, octanoyl-ACP => dihydrolipoyl-E2/H (M00881)
- Pyridoxal phosphate biosynthesis, R5P + glyceraldehyde-3P + glutamine => pyridoxal-P (M00916)
